Inorganic Ion Transport and Metabolism in Corynebacterium glutamicum ATCC 13032
Subsystem of iCW773_exchangefunction_psilocybin (27410/group-assignment-2021-Group-13-Psilocybin-production-in-Corynebacterium-glutamicum), a genome-scale metabolic model of Corynebacterium glutamicum ATCC 13032. It holds 34 reactions and 52 genes.
The model file names no subsystems; reactions are grouped by the subsystem or pathway that their identifiers have in BiGG, VMH, KEGG or MetaCyc, so a group may be only a fragment of its pathway.

1. Cobalt (Co+2) ABC transporter
   ATP [cytosol] + Co2+ [extracellular space] + H2O [cytosol] => ADP [cytosol] + Co2+ [cytosol] + H+ [cytosol] + Phosphate [cytosol]
   Genes: cg0080 or cg0622 or cg0623

2. cobalt transport in via permease (no H+)
   Co2+ [extracellular space] => Co2+ [cytosol]
   Genes: cg1623

3. Cyanide sulfurtransferase, EC 2.8.1.1
   Hydrogen cyanide + Thiosulfate => H+ + Sulfite + Thiocyanate  (cytosol)
   Genes: cg0803 or cg1613 or cg3074 or cg0073 or cg0074 Closed in the default model.

4. FMNH2_Dependent monooxygenase, EC 1.14.14.5
   Reduced FMN + Isethionic acid + O2 => FMN + Glycolaldehyde + H2O + H+ + Sulfite  (cytosol)
   Genes: cg3256 Closed in the default model.

5. iron (III) transport via ABC system, EC 3.6.3.30
   ATP [cytosol] + Fe3+ [extracellular space] + H2O [cytosol] => ADP [cytosol] + Fe3+ [cytosol] + H+ [cytosol] + Phosphate [cytosol]
   Genes: cg0405 or cg0467 or cg0468 or cg0469 or cg0052 or cg0053

6. magnesium (Mg+2) transport in/out via proton antiport
   2 H+ [cytosol] + magnesium [extracellular space] <=> 2 H+ [extracellular space] + magnesium [cytosol]
   Genes: cg1276 or cg0275

7. Magnesium (Mg+2) ABC transporter (ubtake), EC 3.6.3.2
   ATP [cytosol] + H2O [cytosol] + magnesium [extracellular space] => ADP [cytosol] + H+ [cytosol] + magnesium [cytosol] + Phosphate [cytosol]

8. manganese transport in via permease (no H+)
   Mn2+ [extracellular space] => Mn2+ [cytosol]
   Genes: cg1623

9. sodium proton antiporter (H:NA is 1.5)
   3 H+ [extracellular space] + 2 Sodium [cytosol] => 3 H+ [cytosol] + 2 Sodium [extracellular space]
   Genes: cg3024 or cg3025 or cg3026 or cg3027 or cg3028 or cg3029

10. sodium proton antiporter (H:NA is 2)
   2 H+ [extracellular space] + Sodium [cytosol] => 2 H+ [cytosol] + Sodium [extracellular space]
   Genes: cg3024 or cg3025 or cg3026 or cg3027 or cg3028 or cg3029

11. sodium transport out via proton antiport
   H+ [extracellular space] + Sodium [cytosol] => H+ [cytosol] + Sodium [extracellular space]
   Genes: cg1419

12. ammonia reversible transport
   Ammonium [extracellular space] => Ammonium [cytosol]
   Genes: cg2261 and cg1785

13. nickel (+2) transport in via permease (no H+)
   nickel [extracellular space] => nickel [cytosol]

14. nickel transport via ABC system (uptake), EC 3.6.3.24
   ATP [cytosol] + H2O [cytosol] + nickel [extracellular space] => ADP [cytosol] + H+ [cytosol] + nickel [cytosol] + Phosphate [cytosol]

15. o2 transport via diffusion
   O2 [extracellular space] => O2 [cytosol]

16. phosphate reversible transport via symport
   H+ [extracellular space] + Phosphate [extracellular space] <=> H+ [cytosol] + Phosphate [cytosol]
   Genes: cg0545

17. phosphate transport via ABC system (uptake), EC 3.6.3.27
   ATP [cytosol] + H2O [cytosol] + Phosphate [extracellular space] => ADP [cytosol] + H+ [cytosol] + 2 Phosphate [cytosol]
   Genes: cg2843 or cg2844 or cg2845 or cg2846

18. sulfate transport via ABC system, EC 3.6.3.25
   ATP [cytosol] + H2O [cytosol] + Sulfate [extracellular space] => ADP [cytosol] + H+ [cytosol] + Phosphate [cytosol] + Sulfate [cytosol]
   Genes: cg0262 or cg0263

19. cadmium (+2) transport in via permease (no H+)
   Cadmium [extracellular space] => Cadmium [cytosol]
   Genes: cg1623 Closed in the default model.

20. copper transport in via permease (no H+)
   Cu2+ [extracellular space] => Cu2+ [cytosol]
   Genes: cg0464

21. iron (+2) transport in via permease (no H+)
   Fe2+ [extracellular space] => Fe2+ [cytosol]
   Genes: cg0054 or cg1623

22. ferroxidase, EC 1.16.3.1
   4 Fe2+ + 4 H+ + O2 => 4 Fe3+ + 2 H2O  (cytosol)
   Genes: cg2782

23. chloride transport out via proton antiport (2:1)
   2 Chloride [extracellular space] => 2 Chloride [cytosol]

24. calcium (Ca+2) transport out via proton antiport
   Calcium [cytosol] + H+ [extracellular space] => Calcium [extracellular space] + H+ [cytosol]
   Genes: cg1231

25. calcium / sodium antiporter (1:1)
   Calcium [extracellular space] + Sodium [cytosol] => Calcium [cytosol] + Sodium [extracellular space]
   Genes: cg0321 or cg0322 or cg0323 or cg0324 or cg0325

26. Potassium ABC transporter, EC 3.6.3.10, 3.6.3.12
   ATP [cytosol] + H2O [cytosol] + potassium [extracellular space] => ADP [cytosol] + H+ [cytosol] + potassium [cytosol] + Phosphate [cytosol]
   Genes: cg0887 or cg3084 or cg3195

27. potassium transport out via proton antiport
   H+ [extracellular space] + potassium [cytosol] => H+ [cytosol] + potassium [extracellular space]
   Genes: cg0817

28. potassium transport in via proton symport
   H+ [extracellular space] + potassium [extracellular space] => H+ [cytosol] + potassium [cytosol]
   Genes: cg0817

29. nitrite transport in via proton symport, reversible
   H+ [extracellular space] + Nitrite [extracellular space] => H+ [cytosol] + Nitrite [cytosol]

30. nitrate transport in via nitrite antiport
   Nitrite [cytosol] + Nitrate [extracellular space] => Nitrite [extracellular space] + Nitrate [cytosol]
   Genes: cg1345

31. Zinc (Zn+2) ABC transporter, efflux, EC 3.6.3.5
   ATP [cytosol] + H2O [cytosol] + Zinc [cytosol] => ADP [cytosol] + H+ [cytosol] + Phosphate [cytosol] + Zinc [extracellular space]
   Genes: cg0042 or cg0043 or cg2911 or cg2912

32. zinc transport in via permease (no H+)
   Zinc [extracellular space] => Zinc [cytosol]

33. zinc (Zn+2) transport out via proton antiport
   H+ [extracellular space] + Zinc [cytosol] => H+ [cytosol] + Zinc [extracellular space]
   Genes: cg1623

34. zinc (Zn+2) transport via ABC system, EC 3.6.3.5
   ATP [cytosol] + H2O [cytosol] + Zinc [extracellular space] => ADP [cytosol] + H+ [cytosol] + Phosphate [cytosol] + Zinc [cytosol]